blankName (JBiaggi/GECKO): Reactions with no subsystem (part 2 of 3)
Organism: Yarrowia lipolytica CLIB122
1004 reactions and 896 genes.

328. usage_prot_Q6C4E9
   → prot_Q6C4E9  (cytoplasm)
   Genes: YALI0E27346g

329. usage_prot_Q6C4F1
   prot_pool → prot_Q6C4F1  (cytoplasm)
   Genes: YALI0E27291g

330. usage_prot_Q6C4F3
   prot_pool → prot_Q6C4F3  (cytoplasm)
   Genes: YALI0E27247g

331. usage_prot_Q6C4F5
   prot_pool → prot_Q6C4F5  (cytoplasm)
   Genes: YALI0E27203g

332. usage_prot_Q6C4F7
   prot_pool → prot_Q6C4F7  (cytoplasm)
   Genes: YALI0E27159g

333. usage_prot_Q6C4G4
   → prot_Q6C4G4  (cytoplasm)
   Genes: YALI0E27005g

334. usage_prot_Q6C4H2
   → prot_Q6C4H2  (cytoplasm)
   Genes: YALI0E26829g

335. usage_prot_Q6C4H7
   prot_pool → prot_Q6C4H7  (cytoplasm)
   Genes: YALI0E26719g

336. usage_prot_Q6C4K5
   → prot_Q6C4K5  (cytoplasm)
   Genes: YALI0E26004g

337. usage_prot_Q6C4K6
   → prot_Q6C4K6  (cytoplasm)
   Genes: YALI0E25982g

338. usage_prot_Q6C4L7
   → prot_Q6C4L7  (cytoplasm)
   Genes: YALI0E25740g

339. usage_prot_Q6C4M1
   → prot_Q6C4M1  (cytoplasm)
   Genes: YALI0E25652g

340. nicotinamide-nucleotide adenylyltransferase (784)
   ATP [nucleus] + H+_p+1 [nucleus] + NMN [nucleus] + 0.274608 prot_Q6C4M1 [cytoplasm] → diphosphate [nucleus] + NAD [nucleus]
   Genes: YALI0E25652g

341. usage_prot_Q6C4N1
   → prot_Q6C4N1  (cytoplasm)
   Genes: YALI0E25091g

342. usage_prot_Q6C4N2
   → prot_Q6C4N2  (cytoplasm)
   Genes: YALI0E25069g

343. usage_prot_Q6C4Q2
   → prot_Q6C4Q2  (cytoplasm)
   Genes: YALI0E24607g

344. usage_prot_Q6C4Q7
   → prot_Q6C4Q7  (cytoplasm)
   Genes: YALI0E24497g

345. usage_prot_Q6C4S2
   prot_pool → prot_Q6C4S2  (cytoplasm)
   Genes: YALI0E24167g

346. usage_prot_Q6C4S7
   → prot_Q6C4S7  (cytoplasm)
   Genes: YALI0E24057g

347. usage_prot_Q6C4S9
   → prot_Q6C4S9  (cytoplasm)
   Genes: YALI0E24013g

348. usage_prot_Q6C4T0
   → prot_Q6C4T0  (cytoplasm)
   Genes: YALI0E23991g

349. usage_prot_Q6C4T4
   prot_pool → prot_Q6C4T4  (cytoplasm)
   Genes: YALI0E23859g

350. usage_prot_Q6C4U8
   → prot_Q6C4U8  (cytoplasm)
   Genes: YALI0E23540g

351. usage_prot_Q6C4W0
   → prot_Q6C4W0  (cytoplasm)
   Genes: YALI0E23287g

352. usage_prot_Q6C4X4
   → prot_Q6C4X4  (cytoplasm)
   Genes: YALI0E22979g

353. usage_prot_Q6C4Y7
   → prot_Q6C4Y7  (cytoplasm)
   Genes: YALI0E22649g

354. usage_prot_Q6C4Z3
   prot_pool → prot_Q6C4Z3  (cytoplasm)
   Genes: YALI0E22462g

355. usage_prot_Q6C504
   → prot_Q6C504  (cytoplasm)
   Genes: YALI0E22198g

356. usage_prot_Q6C513
   prot_pool → prot_Q6C513  (cytoplasm)
   Genes: YALI0E21934g

357. usage_prot_Q6C536
   prot_pool → prot_Q6C536  (cytoplasm)
   Genes: YALI0E21351g

358. usage_prot_Q6C539
   prot_pool → prot_Q6C539  (cytoplasm)
   Genes: YALI0E21241g

359. usage_prot_Q6C541
   → prot_Q6C541  (cytoplasm)
   Genes: YALI0E21197g

360. usage_prot_Q6C549
   → prot_Q6C549  (cytoplasm)
   Genes: YALI0E21021g

361. usage_prot_Q6C551
   → prot_Q6C551  (cytoplasm)
   Genes: YALI0E20977g

362. usage_prot_Q6C563
   → prot_Q6C563  (cytoplasm)
   Genes: YALI0E20713g

363. usage_prot_Q6C564
   → prot_Q6C564  (cytoplasm)
   Genes: YALI0E20691g

364. usage_prot_Q6C574
   prot_pool → prot_Q6C574  (cytoplasm)
   Genes: YALI0E20471g

365. usage_prot_Q6C576
   prot_pool → prot_Q6C576  (cytoplasm)
   Genes: YALI0E20427g

366. usage_prot_Q6C579
   prot_pool → prot_Q6C579  (cytoplasm)
   Genes: YALI0E20361g

367. usage_prot_Q6C581
   prot_pool → prot_Q6C581  (cytoplasm)
   Genes: YALI0E20273g

368. usage_prot_Q6C584
   prot_pool → prot_Q6C584  (cytoplasm)
   Genes: YALI0E20207g

369. usage_prot_Q6C586
   prot_pool → prot_Q6C586  (cytoplasm)
   Genes: YALI0E20163g

370. usage_prot_Q6C597
   prot_pool → prot_Q6C597  (cytoplasm)
   Genes: YALI0E19921g

371. usage_prot_Q6C5A3
   → prot_Q6C5A3  (cytoplasm)
   Genes: YALI0E19723g

372. usage_prot_Q6C5D5
   → prot_Q6C5D5  (cytoplasm)
   Genes: YALI0E18964g

373. 1-acyl-sn-gylcerol-3-phosphate acyltransferase (8u_EXP_1)
   acyl-CoA [endoplasmic reticulum membrane] + 1-acyl-sn-glycerol 3-phosphate [endoplasmic reticulum membrane] + 0.61254 prot_Q6C5D5 [cytoplasm] → coenzyme A [endoplasmic reticulum membrane] + phosphatidate [endoplasmic reticulum membrane]
   Genes: YALI0E18964g

374. 1-acyl-sn-gylcerol-3-phosphate acyltransferase (9u_EXP_1)
   acyl-CoA [lipid particle] + 1-acyl-sn-glycerol 3-phosphate [lipid particle] + 0.61254 prot_Q6C5D5 [cytoplasm] → phosphatidate [lipid particle] + coenzyme A [lipid particle]
   Genes: YALI0E18964g

375. usage_prot_Q6C5D6
   prot_pool → prot_Q6C5D6  (cytoplasm)
   Genes: YALI0E18942g

376. usage_prot_Q6C5D8
   → prot_Q6C5D8  (cytoplasm)
   Genes: YALI0E18898g

377. usage_prot_Q6C5F0
   → prot_Q6C5F0  (cytoplasm)
   Genes: YALI0E18634g

378. malic enzyme (NADP) (719)
   NADP(+) [mitochondrion] + (S)-malate [mitochondrion] + 0.143144 prot_Q6C5F0 [cytoplasm] → NADPH [mitochondrion] + carbon dioxide [mitochondrion] + pyruvate [mitochondrion]
   Genes: YALI0E18634g

379. usage_prot_Q6C5F2
   → prot_Q6C5F2  (cytoplasm)
   Genes: YALI0E18590g

380. usage_prot_Q6C5G1
   prot_pool → prot_Q6C5G1  (cytoplasm)
   Genes: YALI0E18348g

381. usage_prot_Q6C5G4
   → prot_Q6C5G4  (cytoplasm)
   Genes: YALI0E18282g

382. usage_prot_Q6C5G6
   → prot_Q6C5G6  (cytoplasm)
   Genes: YALI0E18238g

383. usage_prot_Q6C5G9
   prot_pool → prot_Q6C5G9  (cytoplasm)
   Genes: YALI0E18139g

384. usage_prot_Q6C5H1
   prot_pool → prot_Q6C5H1  (cytoplasm)
   Genes: YALI0E18095g

385. usage_prot_Q6C5H4
   → prot_Q6C5H4  (cytoplasm)
   Genes: YALI0E18029g

386. usage_prot_Q6C5H6
   → prot_Q6C5H6  (cytoplasm)
   Genes: YALI0E17985g

387. usage_prot_Q6C5H7
   prot_pool → prot_Q6C5H7  (cytoplasm)
   Genes: YALI0E17963g

388. usage_prot_Q6C5H9
   prot_pool → prot_Q6C5H9  (cytoplasm)
   Genes: YALI0E17919g

389. usage_prot_Q6C5J2
   → prot_Q6C5J2  (cytoplasm)
   Genes: YALI0E17633g

390. usage_prot_Q6C5J7
   → prot_Q6C5J7  (cytoplasm)
   Genes: YALI0E17479g

391. usage_prot_Q6C5K1
   → prot_Q6C5K1  (cytoplasm)
   Genes: YALI0E17391g

392. usage_prot_Q6C5K3
   → prot_Q6C5K3  (cytoplasm)
   Genes: YALI0E17347g

393. usage_prot_Q6C5L8
   → prot_Q6C5L8  (cytoplasm)
   Genes: YALI0E16929g

394. usage_prot_Q6C5L9
   → prot_Q6C5L9  (cytoplasm)
   Genes: YALI0E16907g

395. usage_prot_Q6C5M4
   → prot_Q6C5M4  (cytoplasm)
   Genes: YALI0E16797g

396. usage_prot_Q6C5M6
   → prot_Q6C5M6  (cytoplasm)
   Genes: YALI0E16753g

397. usage_prot_Q6C5M8
   → prot_Q6C5M8  (cytoplasm)
   Genes: YALI0E16709g

398. usage_prot_Q6C5N1
   → prot_Q6C5N1  (cytoplasm)
   Genes: YALI0E16643g

399. usage_prot_Q6C5N9
   → prot_Q6C5N9  (cytoplasm)
   Genes: YALI0E16478g

400. usage_prot_Q6C5P1
   → prot_Q6C5P1  (cytoplasm)
   Genes: YALI0E16434g

401. usage_prot_Q6C5P4
   → prot_Q6C5P4  (cytoplasm)
   Genes: YALI0E16368g

402. usage_prot_Q6C5P5
   → prot_Q6C5P5  (cytoplasm)
   Genes: YALI0E16346g

403. usage_prot_Q6C5Q2
   → prot_Q6C5Q2  (cytoplasm)
   Genes: YALI0E16192g

404. usage_prot_Q6C5Q6
   → prot_Q6C5Q6  (cytoplasm)
   Genes: YALI0E16060g

405. usage_prot_Q6C5Q8
   → prot_Q6C5Q8  (cytoplasm)
   Genes: YALI0E16016g

406. usage_prot_Q6C5R4
   prot_pool → prot_Q6C5R4  (cytoplasm)
   Genes: YALI0E15840g

407. usage_prot_Q6C5R5
   → prot_Q6C5R5  (cytoplasm)
   Genes: YALI0E15818g

408. usage_prot_Q6C5R8
   → prot_Q6C5R8  (cytoplasm)
   Genes: YALI0E15730g

409. usage_prot_Q6C5R9
   → prot_Q6C5R9  (cytoplasm)
   Genes: YALI0E15708g

410. usage_prot_Q6C5S9
   → prot_Q6C5S9  (cytoplasm)
   Genes: YALI0E15488g

411. usage_prot_Q6C5T9
   → prot_Q6C5T9  (cytoplasm)
   Genes: YALI0E15224g

412. usage_prot_Q6C5U1
   → prot_Q6C5U1  (cytoplasm)
   Genes: YALI0E15180g

413. usage_prot_Q6C5U6
   prot_pool → prot_Q6C5U6  (cytoplasm)
   Genes: YALI0E15081g

414. usage_prot_Q6C5V2
   → prot_Q6C5V2  (cytoplasm)
   Genes: YALI0E14949g

415. cis-aconitate(3-) to isocitrate (2305_EXP_2)
   H2O + cis-aconitate + 0.0488509 prot_Q6C5V2 → isocitrate  (cytoplasm)
   Genes: YALI0E14949g Closed in the default model.

416. usage_prot_Q6C5V8
   → prot_Q6C5V8  (cytoplasm)
   Genes: YALI0E14751g

417. usage_prot_Q6C5V9
   → prot_Q6C5V9  (cytoplasm)
   Genes: YALI0E14729g

418. usage_prot_Q6C5W5
   → prot_Q6C5W5  (cytoplasm)
   Genes: YALI0E14597g

419. usage_prot_Q6C5X0
   → prot_Q6C5X0  (cytoplasm)
   Genes: YALI0E14443g

420. usage_prot_Q6C5X5
   → prot_Q6C5X5  (cytoplasm)
   Genes: YALI0E14322g

421. usage_prot_Q6C5X6
   → prot_Q6C5X6  (cytoplasm)
   Genes: YALI0E14256g

422. usage_prot_Q6C5X7
   → prot_Q6C5X7  (cytoplasm)
   Genes: YALI0E14234g

423. usage_prot_Q6C5X9
   → prot_Q6C5X9  (cytoplasm)
   Genes: YALI0E14190g

424. usage_prot_Q6C5Y3
   → prot_Q6C5Y3  (cytoplasm)
   Genes: YALI0E14102g

425. usage_prot_Q6C624
   → prot_Q6C624  (cytoplasm)
   Genes: YALI0E13123g

426. usage_prot_Q6C627
   → prot_Q6C627  (cytoplasm)
   Genes: YALI0E13057g

427. usage_prot_Q6C635
   prot_pool → prot_Q6C635  (cytoplasm)
   Genes: YALI0E12837g

428. usage_prot_Q6C638
   → prot_Q6C638  (cytoplasm)
   Genes: YALI0E12683g

429. usage_prot_Q6C648
   → prot_Q6C648  (cytoplasm)
   Genes: YALI0E12463g

430. usage_prot_Q6C649
   → prot_Q6C649  (cytoplasm)
   Genes: YALI0E12441g

431. usage_prot_Q6C664
   → prot_Q6C664  (cytoplasm)
   Genes: YALI0E12089g

432. usage_prot_Q6C673
   → prot_Q6C673  (cytoplasm)
   Genes: YALI0E11913g

433. usage_prot_Q6C682
   → prot_Q6C682  (cytoplasm)
   Genes: YALI0E11671g

434. usage_prot_Q6C690
   → prot_Q6C690  (cytoplasm)
   Genes: YALI0E11495g

435. usage_prot_Q6C695
   → prot_Q6C695  (cytoplasm)
   Genes: YALI0E11385g

436. usage_prot_Q6C6C3
   → prot_Q6C6C3  (cytoplasm)
   Genes: YALI0E10637g

437. usage_prot_Q6C6D0
   prot_pool → prot_Q6C6D0  (cytoplasm)
   Genes: YALI0E10483g

438. usage_prot_Q6C6D3
   prot_pool → prot_Q6C6D3  (cytoplasm)
   Genes: YALI0E10417g

439. usage_prot_Q6C6D8
   → prot_Q6C6D8  (cytoplasm)
   Genes: YALI0E10307g

440. usage_prot_Q6C6E2
   → prot_Q6C6E2  (cytoplasm)
   Genes: YALI0E10219g

441. usage_prot_Q6C6E6
   → prot_Q6C6E6  (cytoplasm)
   Genes: YALI0E10144g

442. usage_prot_Q6C6F6
   → prot_Q6C6F6  (cytoplasm)
   Genes: YALI0E09933g

443. usage_prot_Q6C6H1
   → prot_Q6C6H1  (cytoplasm)
   Genes: YALI0E09603g

444. usage_prot_Q6C6H5
   → prot_Q6C6H5  (cytoplasm)
   Genes: YALI0E09493g

445. usage_prot_Q6C6I2
   → prot_Q6C6I2  (cytoplasm)
   Genes: YALI0E09306g

446. usage_prot_Q6C6J2
   → prot_Q6C6J2  (cytoplasm)
   Genes: YALI0E09108g

447. usage_prot_Q6C6K9
   → prot_Q6C6K9  (cytoplasm)
   Genes: YALI0E08617g

448. usage_prot_Q6C6L9
   prot_pool → prot_Q6C6L9  (cytoplasm)
   Genes: YALI0E08360g

449. usage_prot_Q6C6P0
   prot_pool → prot_Q6C6P0  (cytoplasm)
   Genes: YALI0E07766g

450. usage_prot_Q6C6P6
   → prot_Q6C6P6  (cytoplasm)
   Genes: YALI0E07535g

451. usage_prot_Q6C6Q4
   → prot_Q6C6Q4  (cytoplasm)
   Genes: YALI0E07271g

452. usage_prot_Q6C6Q5
   prot_pool → prot_Q6C6Q5  (cytoplasm)
   Genes: YALI0E07205g

453. usage_prot_Q6C6Q7
   → prot_Q6C6Q7  (cytoplasm)
   Genes: YALI0E07161g

454. usage_prot_Q6C6R1
   → prot_Q6C6R1  (cytoplasm)
   Genes: YALI0E07073g

455. usage_prot_Q6C6T0
   → prot_Q6C6T0  (cytoplasm)
   Genes: YALI0E06567g

456. usage_prot_Q6C6T4
   → prot_Q6C6T4  (cytoplasm)
   Genes: YALI0E06479g

457. usage_prot_Q6C6T5
   → prot_Q6C6T5  (cytoplasm)
   Genes: YALI0E06457g

458. usage_prot_Q6C6T7
   prot_pool → prot_Q6C6T7  (cytoplasm)
   Genes: YALI0E06413g

459. usage_prot_Q6C6U3
   → prot_Q6C6U3  (cytoplasm)
   Genes: YALI0E06193g

460. usage_prot_Q6C6U9
   → prot_Q6C6U9  (cytoplasm)
   Genes: YALI0E06061g

461. usage_prot_Q6C6V5
   → prot_Q6C6V5  (cytoplasm)
   Genes: YALI0E05929g

462. usage_prot_Q6C6W3
   → prot_Q6C6W3  (cytoplasm)
   Genes: YALI0E05753g

463. usage_prot_Q6C6Z1
   → prot_Q6C6Z1  (cytoplasm)
   Genes: YALI0E05137g

464. usage_prot_Q6C6Z5
   → prot_Q6C6Z5  (cytoplasm)
   Genes: YALI0E05049g

465. usage_prot_Q6C6Z6
   → prot_Q6C6Z6  (cytoplasm)
   Genes: YALI0E05027g

466. usage_prot_Q6C6Z7
   → prot_Q6C6Z7  (cytoplasm)
   Genes: YALI0E05005g

467. usage_prot_Q6C700
   → prot_Q6C700  (cytoplasm)
   Genes: YALI0E04939g

468. usage_prot_Q6C704
   → prot_Q6C704  (cytoplasm)
   Genes: YALI0E04807g

469. usage_prot_Q6C706
   → prot_Q6C706  (cytoplasm)
   Genes: YALI0E04763g

470. usage_prot_Q6C731
   prot_pool → prot_Q6C731  (cytoplasm)
   Genes: YALI0E04224g

471. usage_prot_Q6C737
   → prot_Q6C737  (cytoplasm)
   Genes: YALI0E04048g

472. usage_prot_Q6C741
   prot_pool → prot_Q6C741  (cytoplasm)
   Genes: YALI0E03960g

473. usage_prot_Q6C773
   → prot_Q6C773  (cytoplasm)
   Genes: YALI0E03212g

474. usage_prot_Q6C776
   → prot_Q6C776  (cytoplasm)
   Genes: YALI0E03146g

475. usage_prot_Q6C780
   → prot_Q6C780  (cytoplasm)
   Genes: YALI0E03058g

476. usage_prot_Q6C791
   → prot_Q6C791  (cytoplasm)
   Genes: YALI0E02728g

477. usage_prot_Q6C793
   → prot_Q6C793  (cytoplasm)
   Genes: YALI0E02684g

478. usage_prot_Q6C7A4
   → prot_Q6C7A4  (cytoplasm)
   Genes: YALI0E02398g

479. usage_prot_Q6C7A8
   → prot_Q6C7A8  (cytoplasm)
   Genes: YALI0E02310g

480. usage_prot_Q6C7A9
   → prot_Q6C7A9  (cytoplasm)
   Genes: YALI0E02288g

481. usage_prot_Q6C7B1
   → prot_Q6C7B1  (cytoplasm)
   Genes: YALI0E02244g

482. usage_prot_Q6C7B5
   prot_pool → prot_Q6C7B5  (cytoplasm)
   Genes: YALI0E02156g

483. usage_prot_Q6C7B8
   → prot_Q6C7B8  (cytoplasm)
   Genes: YALI0E02090g

484. usage_prot_Q6C7C7
   prot_pool → prot_Q6C7C7  (cytoplasm)
   Genes: YALI0E01892g

485. usage_prot_Q6C7F4
   → prot_Q6C7F4  (cytoplasm)
   Genes: YALI0E01254g

486. usage_prot_Q6C7H3
   → prot_Q6C7H3  (cytoplasm)
   Genes: YALI0E00836g

487. usage_prot_Q6C7I2
   → prot_Q6C7I2  (cytoplasm)
   Genes: YALI0E00638g

488. usage_prot_Q6C7I7
   prot_pool → prot_Q6C7I7  (cytoplasm)
   Genes: YALI0E00528g

489. usage_prot_Q6C7J1
   → prot_Q6C7J1  (cytoplasm)
   Genes: YALI0E00418g

490. usage_prot_Q6C7J6
   → prot_Q6C7J6  (cytoplasm)
   Genes: YALI0E00264g

491. usage_prot_Q6C7J7
   prot_pool → prot_Q6C7J7  (cytoplasm)
   Genes: YALI0E00242g

492. usage_prot_Q6C7L2
   → prot_Q6C7L2  (cytoplasm)
   Genes: YALI0D27170g

493. usage_prot_Q6C7L4
   → prot_Q6C7L4  (cytoplasm)
   Genes: YALI0D27126g

494. usage_prot_Q6C7L9
   → prot_Q6C7L9  (cytoplasm)
   Genes: YALI0D27016g

495. usage_prot_Q6C7P9
   → prot_Q6C7P9  (cytoplasm)
   Genes: YALI0D26367g

496. usage_prot_Q6C7R0
   → prot_Q6C7R0  (cytoplasm)
   Genes: YALI0D26147g

497. usage_prot_Q6C7R6
   → prot_Q6C7R6  (cytoplasm)
   Genes: YALI0D25938g

498. usage_prot_Q6C7S1
   prot_pool → prot_Q6C7S1  (cytoplasm)
   Genes: YALI0D25828g

499. usage_prot_Q6C7T0
   prot_pool → prot_Q6C7T0  (cytoplasm)
   Genes: YALI0D25630g

500. usage_prot_Q6C7T3
   → prot_Q6C7T3  (cytoplasm)
   Genes: YALI0D25564g

501. usage_prot_Q6C7T7
   → prot_Q6C7T7  (cytoplasm)
   Genes: YALI0D25476g

502. usage_prot_Q6C7U6
   → prot_Q6C7U6  (cytoplasm)
   Genes: YALI0D25234g

503. usage_prot_Q6C7U9
   → prot_Q6C7U9  (cytoplasm)
   Genes: YALI0D25168g

504. usage_prot_Q6C7X0
   prot_pool → prot_Q6C7X0  (cytoplasm)
   Genes: YALI0D24651g

505. usage_prot_Q6C7X2
   prot_pool → prot_Q6C7X2  (cytoplasm)
   Genes: YALI0D24629g

506. usage_prot_Q6C7X3
   prot_pool → prot_Q6C7X3  (cytoplasm)
   Genes: YALI0D24607g

507. usage_prot_Q6C7Y1
   → prot_Q6C7Y1  (cytoplasm)
   Genes: YALI0D24431g

508. usage_prot_Q6C7Y2
   → prot_Q6C7Y2  (cytoplasm)
   Genes: YALI0D24409g

509. usage_prot_Q6C806
   → prot_Q6C806  (cytoplasm)
   Genes: YALI0D23815g

510. usage_prot_Q6C812
   → prot_Q6C812  (cytoplasm)
   Genes: YALI0D23683g

511. usage_prot_Q6C814
   → prot_Q6C814  (cytoplasm)
   Genes: YALI0D23639g

512. usage_prot_Q6C823
   → prot_Q6C823  (cytoplasm)
   Genes: YALI0D23397g

513. usage_prot_Q6C826
   → prot_Q6C826  (cytoplasm)
   Genes: YALI0D23331g

514. usage_prot_Q6C844
   → prot_Q6C844  (cytoplasm)
   Genes: YALI0D22891g

515. usage_prot_Q6C846
   → prot_Q6C846  (cytoplasm)
   Genes: YALI0D22847g

516. usage_prot_Q6C859
   → prot_Q6C859  (cytoplasm)
   Genes: YALI0D22484g

517. usage_prot_Q6C868
   → prot_Q6C868  (cytoplasm)
   Genes: YALI0D22264g

518. usage_prot_Q6C877
   prot_pool → prot_Q6C877  (cytoplasm)
   Genes: YALI0D22022g

519. usage_prot_Q6C878
   prot_pool → prot_Q6C878  (cytoplasm)
   Genes: YALI0D22000g

520. usage_prot_Q6C893
   → prot_Q6C893  (cytoplasm)
   Genes: YALI0D21604g

521. usage_prot_Q6C897
   → prot_Q6C897  (cytoplasm)
   Genes: YALI0D21530g

522. usage_prot_Q6C8B6
   → prot_Q6C8B6  (cytoplasm)
   Genes: YALI0D21010g

523. usage_prot_Q6C8C2
   → prot_Q6C8C2  (cytoplasm)
   Genes: YALI0D20878g

524. usage_prot_Q6C8C4
   prot_pool → prot_Q6C8C4  (cytoplasm)
   Genes: YALI0D20834g

525. usage_prot_Q6C8C6
   → prot_Q6C8C6  (cytoplasm)
   Genes: YALI0D20768g

526. usage_prot_Q6C8C7
   → prot_Q6C8C7  (cytoplasm)
   Genes: YALI0D20724g

527. usage_prot_Q6C8E6
   prot_pool → prot_Q6C8E6  (cytoplasm)
   Genes: YALI0D20262g

528. usage_prot_Q6C8F2
   → prot_Q6C8F2  (cytoplasm)
   Genes: YALI0D20152g

529. usage_prot_Q6C8F4
   prot_pool → prot_Q6C8F4  (cytoplasm)
   Genes: YALI0D20108g

530. usage_prot_Q6C8F6
   prot_pool → prot_Q6C8F6  (cytoplasm)
   Genes: YALI0D20064g

531. usage_prot_Q6C8G9
   prot_pool → prot_Q6C8G9  (cytoplasm)
   Genes: YALI0D19756g

532. usage_prot_Q6C8I1
   → prot_Q6C8I1  (cytoplasm)
   Genes: YALI0D19426g

533. usage_prot_Q6C8J1
   → prot_Q6C8J1  (cytoplasm)
   Genes: YALI0D19206g

534. usage_prot_Q6C8J2
   prot_pool → prot_Q6C8J2  (cytoplasm)
   Genes: YALI0D19184g

535. usage_prot_Q6C8J4
   → prot_Q6C8J4  (cytoplasm)
   Genes: YALI0D19140g

536. usage_prot_Q6C8K4
   → prot_Q6C8K4  (cytoplasm)
   Genes: YALI0D18920g

537. usage_prot_Q6C8K6
   prot_pool → prot_Q6C8K6  (cytoplasm)
   Genes: YALI0D18876g

538. usage_prot_Q6C8M0
   prot_pool → prot_Q6C8M0  (cytoplasm)
   Genes: YALI0D18568g

539. usage_prot_Q6C8M5
   prot_pool → prot_Q6C8M5  (cytoplasm)
   Genes: YALI0D18458g

540. usage_prot_Q6C8M8
   → prot_Q6C8M8  (cytoplasm)
   Genes: YALI0D18403g

541. UDP-glucose:ergosterol glucosyltransferase (1068)
   ergosterol + UDP-D-glucose + 6.65315 prot_Q6C8M8 → H+_p+1 + ergosterol 3-beta-D-glucoside + UDP  (cytoplasm)
   Genes: YALI0D18403g

542. usage_prot_Q6C8M9
   prot_pool → prot_Q6C8M9  (cytoplasm)
   Genes: YALI0D18381g

543. usage_prot_Q6C8N1
   → prot_Q6C8N1  (cytoplasm)
   Genes: YALI0D18337g

544. usage_prot_Q6C8N4
   → prot_Q6C8N4  (cytoplasm)
   Genes: YALI0D18271g

545. usage_prot_Q6C8P9
   prot_pool → prot_Q6C8P9  (cytoplasm)
   Genes: YALI0D17974g

546. usage_prot_Q6C8Q1
   → prot_Q6C8Q1  (cytoplasm)
   Genes: YALI0D17930g

547. usage_prot_Q6C8Q3
   → prot_Q6C8Q3  (cytoplasm)
   Genes: YALI0D17864g

548. fatty-acid--CoA ligase (octadecadienoate), lipid particle (yli0011)
   ATP [lipid particle] + linoleate [lipid particle] + coenzyme A [lipid particle] + 0.824184 prot_Q6C8Q3 [cytoplasm] → AMP [lipid particle] + linoleoyl-CoA [lipid particle] + diphosphate [lipid particle]
   Genes: YALI0D17864g

549. fatty-acid--CoA ligase (octadecadienoate), peroxisome (yli0012)
   linoleate [peroxisome] + coenzyme A [peroxisome] + ATP [peroxisome] + 0.824184 prot_Q6C8Q3 [cytoplasm] → linoleoyl-CoA [peroxisome] + AMP [peroxisome] + diphosphate [peroxisome]
   Genes: YALI0D17864g

550. usage_prot_Q6C8Q4
   prot_pool → prot_Q6C8Q4  (cytoplasm)
   Genes: YALI0D17842g

551. usage_prot_Q6C8R1
   prot_pool → prot_Q6C8R1  (cytoplasm)
   Genes: YALI0D17688g

552. usage_prot_Q6C8R7
   prot_pool → prot_Q6C8R7  (cytoplasm)
   Genes: YALI0D17556g

553. usage_prot_Q6C8R8
   prot_pool → prot_Q6C8R8  (cytoplasm)
   Genes: YALI0D17534g

554. 1-acyl-sn-gylcerol-3-phosphate acyltransferase (9u_EXP_3)
   acyl-CoA [lipid particle] + 1-acyl-sn-glycerol 3-phosphate [lipid particle] + 0.00134603 prot_Q6C8R8 [cytoplasm] → phosphatidate [lipid particle] + coenzyme A [lipid particle]
   Genes: YALI0D17534g

555. usage_prot_Q6C8S0
   → prot_Q6C8S0  (cytoplasm)
   Genes: YALI0D17490g

556. usage_prot_Q6C8S4
   → prot_Q6C8S4  (cytoplasm)
   Genes: YALI0D17402g

557. EXC OUT m1803 (EXC_OUT_isocitrate_EXP_2)
   isocitrate [extracellular] + 1.108 prot_Q6C8S4 [cytoplasm] →
   Genes: YALI0D17402g

558. usage_prot_Q6C8T8
   → prot_Q6C8T8  (cytoplasm)
   Genes: YALI0D17072g

559. usage_prot_Q6C8T9
   → prot_Q6C8T9  (cytoplasm)
   Genes: YALI0D17050g

560. usage_prot_Q6C8V1
   → prot_Q6C8V1  (cytoplasm)
   Genes: YALI0D16797g

561. usage_prot_Q6C8V3
   → prot_Q6C8V3  (cytoplasm)
   Genes: YALI0D16753g

562. usage_prot_Q6C8V7
   → prot_Q6C8V7  (cytoplasm)
   Genes: YALI0D16643g

563. usage_prot_Q6C8W4
   → prot_Q6C8W4  (cytoplasm)
   Genes: YALI0D16379g

564. usage_prot_Q6C8W9
   → prot_Q6C8W9  (cytoplasm)
   Genes: YALI0D16269g

565. usage_prot_Q6C8X5
   prot_pool → prot_Q6C8X5  (cytoplasm)
   Genes: YALI0D16137g

566. usage_prot_Q6C8Z4
   prot_pool → prot_Q6C8Z4  (cytoplasm)
   Genes: YALI0D15598g

567. usage_prot_Q6C902
   → prot_Q6C902  (cytoplasm)
   Genes: YALI0D15422g

568. usage_prot_Q6C903
   → prot_Q6C903  (cytoplasm)
   Genes: YALI0D15400g

569. usage_prot_Q6C909
   → prot_Q6C909  (cytoplasm)
   Genes: YALI0D15268g

570. usage_prot_Q6C924
   → prot_Q6C924  (cytoplasm)
   Genes: YALI0D14894g

571. usage_prot_Q6C926
   prot_pool → prot_Q6C926  (cytoplasm)
   Genes: YALI0D14850g

572. usage_prot_Q6C928
   → prot_Q6C928  (cytoplasm)
   Genes: YALI0D14762g

573. usage_prot_Q6C939
   → prot_Q6C939  (cytoplasm)
   Genes: YALI0D14476g

574. usage_prot_Q6C946
   → prot_Q6C946  (cytoplasm)
   Genes: YALI0D14322g

575. usage_prot_Q6C952
   prot_pool → prot_Q6C952  (cytoplasm)
   Genes: YALI0D13970g

576. usage_prot_Q6C968
   → prot_Q6C968  (cytoplasm)
   Genes: YALI0D13596g

577. usage_prot_Q6C985
   → prot_Q6C985  (cytoplasm)
   Genes: YALI0D13112g

578. usage_prot_Q6C9B1
   → prot_Q6C9B1  (cytoplasm)
   Genes: YALI0D12584g

579. usage_prot_Q6C9C1
   → prot_Q6C9C1  (cytoplasm)
   Genes: YALI0D12386g

580. usage_prot_Q6C9D4
   prot_pool → prot_Q6C9D4  (cytoplasm)
   Genes: YALI0D12100g

581. usage_prot_Q6C9E5
   prot_pool → prot_Q6C9E5  (cytoplasm)
   Genes: YALI0D11836g

582. usage_prot_Q6C9E6
   → prot_Q6C9E6  (cytoplasm)
   Genes: YALI0D11814g

583. usage_prot_Q6C9F1
   → prot_Q6C9F1  (cytoplasm)
   Genes: YALI0D11704g

584. usage_prot_Q6C9G6
   → prot_Q6C9G6  (cytoplasm)
   Genes: YALI0D11374g

585. usage_prot_Q6C9H5
   → prot_Q6C9H5  (cytoplasm)
   Genes: YALI0D11176g

586. usage_prot_Q6C9H7
   → prot_Q6C9H7  (cytoplasm)
   Genes: YALI0D11110g

587. usage_prot_Q6C9K0
   → prot_Q6C9K0  (cytoplasm)
   Genes: YALI0D10593g

588. usage_prot_Q6C9L5
   → prot_Q6C9L5  (cytoplasm)
   Genes: YALI0D10131g

589. usage_prot_Q6C9M0
   prot_pool → prot_Q6C9M0  (cytoplasm)
   Genes: YALI0D10043g

590. usage_prot_Q6C9M8
   → prot_Q6C9M8  (cytoplasm)
   Genes: YALI0D09867g

591. usage_prot_Q6C9P6
   → prot_Q6C9P6  (cytoplasm)
   Genes: YALI0D09361g

592. cis-aconitate(3-) to isocitrate (2305_EXP_1)
   H2O + cis-aconitate + 0.0763747 prot_Q6C9P6 → isocitrate  (cytoplasm)
   Genes: YALI0D09361g Closed in the default model.

593. usage_prot_Q6C9P9
   prot_pool → prot_Q6C9P9  (cytoplasm)
   Genes: YALI0D09295g

594. usage_prot_Q6C9Q0
   → prot_Q6C9Q0  (cytoplasm)
   Genes: YALI0D09273g

595. usage_prot_Q6C9Q2
   → prot_Q6C9Q2  (cytoplasm)
   Genes: YALI0D09229g

596. sedoheptulose bisphosphatase (2126)
   sedoheptulose 1,7-bisphosphate + 0.0947051 prot_Q6C9Q2 → phosphate + sedoheptulose 7-phosphate  (cytoplasm)
   Genes: YALI0D09229g

597. usage_prot_Q6C9S7
   → prot_Q6C9S7  (cytoplasm)
   Genes: YALI0D08690g

598. usage_prot_Q6C9T5
   prot_pool → prot_Q6C9T5  (cytoplasm)
   Genes: YALI0D08514g

599. usage_prot_Q6C9U1
   prot_pool → prot_Q6C9U1  (cytoplasm)
   Genes: YALI0D08382g

600. usage_prot_Q6C9U9
   → prot_Q6C9U9  (cytoplasm)
   Genes: YALI0D08206g

601. usage_prot_Q6C9V5
   prot_pool → prot_Q6C9V5  (cytoplasm)
   Genes: YALI0D07986g

602. usage_prot_Q6C9V7
   → prot_Q6C9V7  (cytoplasm)
   Genes: YALI0D07942g

603. usage_prot_Q6C9X2
   → prot_Q6C9X2  (cytoplasm)
   Genes: YALI0D07634g

604. usage_prot_Q6C9Y3
   prot_pool → prot_Q6C9Y3  (cytoplasm)
   Genes: YALI0D07392g

605. usage_prot_Q6C9Y4
   → prot_Q6C9Y4  (cytoplasm)
   Genes: YALI0D07370g

606. usage_prot_Q6C9Z8
   → prot_Q6C9Z8  (cytoplasm)
   Genes: YALI0D07062g

607. usage_prot_Q6CA02
   → prot_Q6CA02  (cytoplasm)
   Genes: YALI0D06974g

608. usage_prot_Q6CA04
   → prot_Q6CA04  (cytoplasm)
   Genes: YALI0D06930g

609. usage_prot_Q6CA10
   prot_pool → prot_Q6CA10  (cytoplasm)
   Genes: YALI0D06798g

610. usage_prot_Q6CA24
   → prot_Q6CA24  (cytoplasm)
   Genes: YALI0D06501g

611. usage_prot_Q6CA28
   → prot_Q6CA28  (cytoplasm)
   Genes: YALI0D06413g

612. usage_prot_Q6CA32
   → prot_Q6CA32  (cytoplasm)
   Genes: YALI0D06325g

613. usage_prot_Q6CA33
   → prot_Q6CA33  (cytoplasm)
   Genes: YALI0D06303g

614. usage_prot_Q6CA34
   → prot_Q6CA34  (cytoplasm)
   Genes: YALI0D06281g

615. usage_prot_Q6CA45
   → prot_Q6CA45  (cytoplasm)
   Genes: YALI0D05995g

616. usage_prot_Q6CA52
   prot_pool → prot_Q6CA52  (cytoplasm)
   Genes: YALI0D05819g

617. usage_prot_Q6CA53
   → prot_Q6CA53  (cytoplasm)
   Genes: YALI0D05797g

618. usage_prot_Q6CA61
   prot_pool → prot_Q6CA61  (cytoplasm)
   Genes: YALI0D05621g

619. usage_prot_Q6CA97
   → prot_Q6CA97  (cytoplasm)
   Genes: YALI0D04741g

620. usage_prot_Q6CAB0
   → prot_Q6CAB0  (cytoplasm)
   Genes: YALI0D04378g

621. usage_prot_Q6CAB6
   → prot_Q6CAB6  (cytoplasm)
   Genes: YALI0D04246g

622. usage_prot_Q6CAB8
   → prot_Q6CAB8  (cytoplasm)
   Genes: YALI0D04202g

623. usage_prot_Q6CAC3
   prot_pool → prot_Q6CAC3  (cytoplasm)
   Genes: YALI0D04092g

624. usage_prot_Q6CAE1
   → prot_Q6CAE1  (cytoplasm)
   Genes: YALI0D03619g

625. usage_prot_Q6CAE7
   prot_pool → prot_Q6CAE7  (cytoplasm)
   Genes: YALI0D03480g

626. usage_prot_Q6CAF2
   → prot_Q6CAF2  (cytoplasm)
   Genes: YALI0D03333g

627. ribonucleotide reductase (975_EXP_1)
   ADP [nucleus] + TRX1 [nucleus] + 0.508436 prot_Q6CAF2 [cytoplasm] → H2O [nucleus] + dADP [nucleus] + TRX1-disulphide [nucleus]
   Genes: YALI0D03333g

628. ribonucleotide reductase (977_EXP_1)
   TRX1 [nucleus] + CDP [nucleus] + 0.416845 prot_Q6CAF2 [cytoplasm] → H2O [nucleus] + TRX1-disulphide [nucleus] + dCDP [nucleus]
   Genes: YALI0D03333g

629. ribonucleotide reductase (979_EXP_1)
   TRX1 [nucleus] + GDP [nucleus] + 0.59126 prot_Q6CAF2 [cytoplasm] → H2O [nucleus] + TRX1-disulphide [nucleus] + dGDP [nucleus]
   Genes: YALI0D03333g

630. usage_prot_Q6CAF6
   → prot_Q6CAF6  (cytoplasm)
   Genes: YALI0D03179g

631. usage_prot_Q6CAF8
   → prot_Q6CAF8  (cytoplasm)
   Genes: YALI0D03135g

632. usage_prot_Q6CAG1
   → prot_Q6CAG1  (cytoplasm)
   Genes: YALI0D03069g

633. usage_prot_Q6CAH9
   → prot_Q6CAH9  (cytoplasm)
   Genes: YALI0D02629g

634. usage_prot_Q6CAI4
   → prot_Q6CAI4  (cytoplasm)
   Genes: YALI0D02497g

635. usage_prot_Q6CAJ1
   → prot_Q6CAJ1  (cytoplasm)
   Genes: YALI0D02321g

636. usage_prot_Q6CAJ7
   → prot_Q6CAJ7  (cytoplasm)
   Genes: YALI0D02167g

637. usage_prot_Q6CAJ8
   prot_pool → prot_Q6CAJ8  (cytoplasm)
   Genes: YALI0D02145g

638. usage_prot_Q6CAL4
   → prot_Q6CAL4  (cytoplasm)
   Genes: YALI0D01738g

639. usage_prot_Q6CAL6
   → prot_Q6CAL6  (cytoplasm)
   Genes: YALI0D01694g

640. usage_prot_Q6CAN2
   → prot_Q6CAN2  (cytoplasm)
   Genes: YALI0D01309g

641. usage_prot_Q6CAN4
   → prot_Q6CAN4  (cytoplasm)
   Genes: YALI0D01265g

642. usage_prot_Q6CAP1
   → prot_Q6CAP1  (cytoplasm)
   Genes: YALI0D01111g

643. usage_prot_Q6CAP2
   → prot_Q6CAP2  (cytoplasm)
   Genes: YALI0D01089g

644. usage_prot_Q6CAR4
   → prot_Q6CAR4  (cytoplasm)
   Genes: YALI0D00605g

645. usage_prot_Q6CAR5
   → prot_Q6CAR5  (cytoplasm)
   Genes: YALI0D00583g

646. usage_prot_Q6CAR8
   → prot_Q6CAR8  (cytoplasm)
   Genes: YALI0D00495g

647. usage_prot_Q6CAS4
   prot_pool → prot_Q6CAS4  (cytoplasm)
   Genes: YALI0D00363g

648. usage_prot_Q6CAT5
   prot_pool → prot_Q6CAT5  (cytoplasm)
   Genes: YALI0D00132g

649. usage_prot_Q6CAU0
   → prot_Q6CAU0  (cytoplasm)
   Genes: YALI0C24354g

650. usage_prot_Q6CAV2
   → prot_Q6CAV2  (cytoplasm)
   Genes: YALI0C24101g

651. usage_prot_Q6CAV8
   → prot_Q6CAV8  (cytoplasm)
   Genes: YALI0C23969g

652. usage_prot_Q6CAW6
   → prot_Q6CAW6  (cytoplasm)
   Genes: YALI0C23793g

653. usage_prot_Q6CAY2
   → prot_Q6CAY2  (cytoplasm)
   Genes: YALI0C23408g

654. usage_prot_Q6CAY4
   → prot_Q6CAY4  (cytoplasm)
   Genes: YALI0C23364g

655. usage_prot_Q6CAY5
   → prot_Q6CAY5  (cytoplasm)
   Genes: YALI0C23342g

656. usage_prot_Q6CAY7
   prot_pool → prot_Q6CAY7  (cytoplasm)
   Genes: YALI0C23298g

657. usage_prot_Q6CAZ2
   prot_pool → prot_Q6CAZ2  (cytoplasm)
   Genes: YALI0C23210g

658. usage_prot_Q6CB38
   → prot_Q6CB38  (cytoplasm)
   Genes: YALI0C22165g

659. usage_prot_Q6CB42
   → prot_Q6CB42  (cytoplasm)
   Genes: YALI0C22088g

660. EXC OUT m1803 (EXC_OUT_isocitrate_EXP_1)
   isocitrate [extracellular] + 2.00152 prot_Q6CB42 [cytoplasm] →
   Genes: YALI0C22088g

661. usage_prot_Q6CB72
   prot_pool → prot_Q6CB72  (cytoplasm)
   Genes: YALI0C21406g

662. usage_prot_Q6CB89
   → prot_Q6CB89  (cytoplasm)
   Genes: YALI0C21065g

663. usage_prot_Q6CBA5
   → prot_Q6CBA5  (cytoplasm)
   Genes: YALI0C20669g

664. usage_prot_Q6CBB0
   → prot_Q6CBB0  (cytoplasm)
   Genes: YALI0C20427g

665. usage_prot_Q6CBB1
   → prot_Q6CBB1  (cytoplasm)
   Genes: YALI0C20405g

666. usage_prot_Q6CBB8
   → prot_Q6CBB8  (cytoplasm)
   Genes: YALI0C20265g

667. usage_prot_Q6CBD2
   prot_pool → prot_Q6CBD2  (cytoplasm)
   Genes: YALI0C19866g

668. usage_prot_Q6CBD9
   prot_pool → prot_Q6CBD9  (cytoplasm)
   Genes: YALI0C19712g

669. usage_prot_Q6CBE4
   → prot_Q6CBE4  (cytoplasm)
   Genes: YALI0C19624g

670. usage_prot_Q6CBG0
   → prot_Q6CBG0  (cytoplasm)
   Genes: YALI0C19195g

671. usage_prot_Q6CBG4
   → prot_Q6CBG4  (cytoplasm)
   Genes: YALI0C19085g

672. usage_prot_Q6CBH1
   → prot_Q6CBH1  (cytoplasm)
   Genes: YALI0C18799g

673. usage_prot_Q6CBH3
   → prot_Q6CBH3  (cytoplasm)
   Genes: YALI0C18755g

674. usage_prot_Q6CBI1
   → prot_Q6CBI1  (cytoplasm)
   Genes: YALI0C18535g

675. usage_prot_Q6CBI6
   → prot_Q6CBI6  (cytoplasm)
   Genes: YALI0C18425g

676. usage_prot_Q6CBJ6
   → prot_Q6CBJ6  (cytoplasm)
   Genes: YALI0C18205g

677. usage_prot_Q6CBK6
   → prot_Q6CBK6  (cytoplasm)
   Genes: YALI0C17941g

678. nucleoside diphosphatase (791)
   H2O [Golgi] + UDP [Golgi] + 3.57595 prot_Q6CBK6 [cytoplasm] → H+_p+1 [Golgi] + phosphate [Golgi] + UMP [Golgi]
   Genes: YALI0C17941g

679. nucleoside-diphosphatase (GDP), Golgi (810)
   GDP [Golgi] + H2O [Golgi] + 0.00434501 prot_Q6CBK6 [cytoplasm] → H+_p+1 [Golgi] + phosphate [Golgi] + GMP [Golgi]
   Genes: YALI0C17941g

680. usage_prot_Q6CBL1
   → prot_Q6CBL1  (cytoplasm)
   Genes: YALI0C17831g

681. usage_prot_Q6CBM4
   prot_pool → prot_Q6CBM4  (cytoplasm)
   Genes: YALI0C17303g

682. usage_prot_Q6CBM5
   prot_pool → prot_Q6CBM5  (cytoplasm)
   Genes: YALI0C17281g

683. usage_prot_Q6CBM6
   → prot_Q6CBM6  (cytoplasm)
   Genes: YALI0C17237g